A KEGG organism pathway
Organism: Staphylococcus aureus subsp. aureus USA300_FPR3757 (CA-MRSA) (Prokaryotes > Bacteria > Bacilli > Staphylococcus)
The steps and any description are KEGG's general ones. This genome's genes are matched to them by orthology.

## Reaction sequence 1
(1) ADP => dADP. dADP + Thioredoxin disulfide + H2O <=> Thioredoxin + ADP (R02017, EC 1.17.4.1). Catalysed by ribonucleoside-diphosphate reductase alpha chain: SAUSA300_0716; ribonucleoside-diphosphate reductase beta chain: SAUSA300_0717.
(2) dADP <=> dATP. ATP + dADP <=> ADP + dATP (R01137, EC 2.7.4.6). Catalysed by nucleoside-diphosphate kinase: ndk (SAUSA300_1358).
(3) New starting compound: GDP => dGDP. dGDP + Thioredoxin disulfide + H2O <=> GDP + Thioredoxin (R02019, EC 1.17.4.1). Catalysed by ribonucleoside-diphosphate reductase alpha chain: SAUSA300_0716; ribonucleoside-diphosphate reductase beta chain: SAUSA300_0717.
(4) dGDP <=> dGTP. ATP + dGDP <=> ADP + dGTP (R01857, EC 2.7.4.6). Catalysed by nucleoside-diphosphate kinase: ndk.
(5) New starting compound: CDP => dCDP. dCDP + Thioredoxin disulfide + H2O <=> Thioredoxin + CDP (R02024, EC 1.17.4.1). Catalysed by ribonucleoside-diphosphate reductase alpha chain: SAUSA300_0716; ribonucleoside-diphosphate reductase beta chain: SAUSA300_0717.
(6) dCDP <=> dCTP. ATP + dCDP <=> ADP + dCTP (R02326, EC 2.7.4.6). Catalysed by nucleoside-diphosphate kinase: ndk.
(7) New starting compound: UDP <=> dUDP. dUDP + Thioredoxin disulfide + H2O <=> Thioredoxin + UDP (R02018, EC 1.17.4.1). Catalysed by ribonucleoside-diphosphate reductase alpha chain: SAUSA300_0716; ribonucleoside-diphosphate reductase beta chain: SAUSA300_0717.
(8) dUDP <=> dUTP. ATP + dUDP <=> ADP + dUTP (R02331, EC 2.7.4.6). Catalysed by nucleoside-diphosphate kinase: ndk.

## Reaction sequence 2
(1) UDP <=> dUDP. Reaction R02018 (SAUSA300_0716, SAUSA300_0717), as in step 7 of reaction sequence 1.
(2) dUDP <=> dUTP. Reaction R02331 (ndk), as in step 8 of reaction sequence 1.
(3) dUTP => dUMP. dUTP + H2O <=> dUMP + Diphosphate (R02100, EC 3.6.1.23). Catalysed by dUTP diphosphatase: dut (SAUSA300_1949).
(4) dUMP => dTMP. dUMP + 5,10-Methylenetetrahydrofolate <=> Dihydrofolate + dTMP (R02101, EC 2.1.1.45). Catalysed by thymidylate synthase: thyA (SAUSA300_1320).
(5) dTMP => dTDP. ATP + dTMP <=> ADP + dTDP (R02094, EC 2.7.4.9). Catalysed by dTMP kinase: tmk (SAUSA300_0459).
(6) dTDP <=> dTTP. ATP + dTDP <=> ADP + dTTP (R02093, EC 2.7.4.6). Catalysed by nucleoside-diphosphate kinase: ndk.

## Reaction sequence 3
(1) IMP => Xanthosine 5'-phosphate. IMP + NAD+ + H2O <=> Xanthosine 5'-phosphate + NADH + H+ (R01130, EC 1.1.1.205). Catalysed by IMP dehydrogenase: guaB (SAUSA300_0388).
(2) Xanthosine 5'-phosphate => GMP. ATP + Xanthosine 5'-phosphate + Ammonia <=> AMP + Diphosphate + GMP (R01230, EC 6.3.5.2). Catalysed by GMP synthase (glutamine-hydrolysing): guaA (SAUSA300_0389). Alternatively: ATP + Xanthosine 5'-phosphate + L-Glutamine + H2O <=> AMP + Diphosphate + GMP + L-Glutamate (R01231, EC 6.3.5.2). Catalysed by GMP synthase (glutamine-hydrolysing): guaA.
(3) GMP <=> GDP. ATP + GMP <=> ADP + GDP (R00332, EC 2.7.4.8). Catalysed by guanylate kinase: gmk (SAUSA300_1102).
(4) GDP <=> GTP. ATP + GDP <=> ADP + GTP (R00330, EC 2.7.4.6). Catalysed by nucleoside-diphosphate kinase: ndk.

## Reaction sequence 4
(1) UMP <=> UDP. ATP + UMP <=> ADP + UDP (R00158, EC 2.7.4.22). Catalysed by uridylate kinase: pyrH (SAUSA300_1151).
(2) UDP <=> UTP. ATP + UDP <=> ADP + UTP (R00156, EC 2.7.4.6). Catalysed by nucleoside-diphosphate kinase: ndk.
(3) UTP => CTP. ATP + UTP + Ammonia <=> ADP + Orthophosphate + CTP (R00571, EC 6.3.4.2). Catalysed by CTP synthase: pyrG (SAUSA300_2081). Alternatively: ATP + UTP + L-Glutamine + H2O <=> ADP + Orthophosphate + CTP + L-Glutamate (R00573, EC 6.3.4.2). Catalysed by CTP synthase: pyrG.
(4) CTP <=> CDP. ATP + CDP <=> ADP + CTP (R00570, EC 2.7.4.6). Catalysed by nucleoside-diphosphate kinase: ndk.

## Reaction sequence 5
(1) IMP => N6-(1,2-Dicarboxyethyl)-AMP. GTP + IMP + L-Aspartate <=> GDP + Orthophosphate + N6-(1,2-Dicarboxyethyl)-AMP (R01135, EC 6.3.4.4). Catalysed by adenylosuccinate synthase: purA (SAUSA300_0017).
(2) N6-(1,2-Dicarboxyethyl)-AMP => AMP. N6-(1,2-Dicarboxyethyl)-AMP <=> Fumarate + AMP (R01083, EC 4.3.2.2). Catalysed by adenylosuccinate lyase: purB (SAUSA300_1889).
(3) AMP <=> ADP. ATP + AMP <=> 2 ADP (R00127, EC 2.7.4.3). Catalysed by adenylate kinase: adk (SAUSA300_2183).
(4) ADP <=> ATP. ATP + NDP <=> ADP + Nucleoside triphosphate (R00331, EC 2.7.4.6). Catalysed by nucleoside-diphosphate kinase: ndk.

## Further reactions
  Adenosine => Inosine. Adenosine + H2O <=> Inosine + Ammonia (R01560, EC 3.5.4.4). Catalysed by purine-nucleoside/S-methyl-5'-thioadenosine phosphorylase / adenosine deaminase: SAUSA300_1081.
  Inosine <=> Hypoxanthine. Inosine + Orthophosphate <=> Hypoxanthine + alpha-D-Ribose 1-phosphate (R01863, EC 2.4.2.1). Catalysed by purine-nucleoside phosphorylase: deoD (SAUSA300_0138), deoD (SAUSA300_2091); purine-nucleoside/S-methyl-5'-thioadenosine phosphorylase / adenosine deaminase: SAUSA300_1081.
  Guanosine <=> Guanine. Guanosine + Orthophosphate <=> Guanine + alpha-D-Ribose 1-phosphate (R02147, EC 2.4.2.1). Catalysed by purine-nucleoside phosphorylase: deoD; purine-nucleoside/S-methyl-5'-thioadenosine phosphorylase / adenosine deaminase: SAUSA300_1081.
  Adenine <=> AMP. AMP + Diphosphate <=> Adenine + 5-Phospho-alpha-D-ribose 1-diphosphate (R00190, EC 2.4.2.7). Catalysed by adenine phosphoribosyltransferase: apt (SAUSA300_1591).
  Hypoxanthine => IMP. IMP + Diphosphate <=> Hypoxanthine + 5-Phospho-alpha-D-ribose 1-diphosphate (R01132, EC 2.4.2.8). Catalysed by hypoxanthine phosphoribosyltransferase: hpt (SAUSA300_0488).
  GMP => IMP. IMP + Ammonia + NADP+ <=> GMP + NADPH + H+ (R01134, EC 1.7.1.7). Catalysed by GMP reductase: guaC (SAUSA300_1235).
  Deoxyguanosine => dGMP. ATP + Deoxyguanosine <=> ADP + dGMP (R01967, EC 2.7.1.113). Catalysed by deoxyguanosine kinase: SAUSA300_0542.
  Deoxyguanosine <=> Guanine. Deoxyguanosine + Orthophosphate <=> Guanine + 2-Deoxy-D-ribose 1-phosphate (R01969, EC 2.4.2.1). Catalysed by purine-nucleoside phosphorylase: deoD.
  Guanine => GMP. GMP + Diphosphate <=> Guanine + 5-Phospho-alpha-D-ribose 1-diphosphate (R01229, EC 2.4.2.22, 2.4.2.8). Catalysed by hypoxanthine phosphoribosyltransferase: hpt; xanthine phosphoribosyltransferase: xpt (SAUSA300_0386).
  dGMP <=> dGDP. ATP + dGMP <=> ADP + dGDP (R02090, EC 2.7.4.8). Catalysed by guanylate kinase: gmk.
  Uracil => UMP. UMP + Diphosphate <=> Uracil + 5-Phospho-alpha-D-ribose 1-diphosphate (R00966, EC 2.4.2.9). Catalysed by uracil phosphoribosyltransferase: upp (SAUSA300_2066); pyrimidine operon attenuation protein / uracil phosphoribosyltransferase: pyrR (SAUSA300_1091).
  Uridine => UMP. ATP + Uridine <=> ADP + UMP (R00964, EC 2.7.1.48). Catalysed by uridine kinase: udk (SAUSA300_1568).
  Uridine => UMP. GTP + Uridine <=> GDP + UMP (R00968, EC 2.7.1.48). Catalysed by uridine kinase: udk.
  Uridine <=> Uracil. Uridine + Orthophosphate <=> Uracil + alpha-D-Ribose 1-phosphate (R01876, EC 2.4.2.2). Catalysed by pyrimidine-nucleoside phosphorylase: pdp (SAUSA300_2089).
  Cytidine => CMP. ATP + Cytidine <=> ADP + CMP (R00513, EC 2.7.1.48). Catalysed by uridine kinase: udk.
  CMP <=> CDP. ATP + CMP <=> ADP + CDP (R00512, EC 2.7.4.25). Catalysed by CMP/dCMP kinase: cmk (SAUSA300_1367).
  Cytidine => CMP. GTP + Cytidine <=> GDP + CMP (R00517, EC 2.7.1.48). Catalysed by uridine kinase: udk.
  Cytidine => Uridine. Cytidine + H2O <=> Uridine + Ammonia (R01878, EC 3.5.4.5). Catalysed by cytidine deaminase: cdd (SAUSA300_1528).
  Cytidine <=> Cytosine. Cytidine + Orthophosphate <=> Cytosine + alpha-D-Ribose 1-phosphate (R02296, EC 2.4.2.2). Catalysed by pyrimidine-nucleoside phosphorylase: pdp.
  dCMP => dUMP. dCMP + H2O <=> dUMP + Ammonia (R01663, EC 3.5.4.12). Catalysed by dCMP deaminase: SAUSA300_1548.
  dUMP => dUDP. ATP + dUMP <=> ADP + dUDP (R02098, EC 2.7.4.9). Catalysed by dTMP kinase: tmk.
  Deoxyuridine => dUMP. ATP + Deoxyuridine <=> ADP + dUMP (R02099, EC 2.7.1.21). Catalysed by thymidine kinase: tdk (SAUSA300_2073).
  Deoxycytidine => dCMP. ATP + Deoxycytidine <=> ADP + dCMP (R01666, EC 2.7.1.74). Catalysed by deoxyadenosine/deoxycytidine kinase: SAUSA300_0541.
  dCMP <=> dCDP. ATP + dCMP <=> ADP + dCDP (R01665, EC 2.7.4.25). Catalysed by CMP/dCMP kinase: cmk.
  Deoxycytidine => Deoxyuridine. Deoxycytidine + H2O <=> Deoxyuridine + Ammonia (R02485, EC 3.5.4.5). Catalysed by cytidine deaminase: cdd.
  Thymidine => dTMP. ATP + Thymidine <=> ADP + dTMP (R01567, EC 2.7.1.21). Catalysed by thymidine kinase: tdk.
  Thymidine <=> Thymine. Thymidine + Orthophosphate <=> Thymine + 2-Deoxy-D-ribose 1-phosphate (R01570, EC 2.4.2.2). Catalysed by pyrimidine-nucleoside phosphorylase: pdp.
  Adenosine <=> Adenine. Adenosine + Orthophosphate <=> Adenine + alpha-D-Ribose 1-phosphate (R01561, EC 2.4.2.1). Catalysed by purine-nucleoside phosphorylase: deoD; purine-nucleoside/S-methyl-5'-thioadenosine phosphorylase / adenosine deaminase: SAUSA300_1081.
  Xanthine => Xanthosine 5'-phosphate. Xanthosine 5'-phosphate + Diphosphate <=> Xanthine + 5-Phospho-alpha-D-ribose 1-diphosphate (R02142, EC 2.4.2.22, 2.4.2.8). Catalysed by hypoxanthine phosphoribosyltransferase: hpt; xanthine phosphoribosyltransferase: xpt.
  Xanthosine <=> Xanthine. Xanthosine + Orthophosphate <=> Xanthine + alpha-D-Ribose 1-phosphate (R02297, EC 2.4.2.1). Catalysed by purine-nucleoside phosphorylase: deoD.
  ATP => dATP. ATP + Formate <=> dATP + CO2 + H2O (R11634, EC 1.1.98.6). Catalysed by ribonucleoside-triphosphate reductase (formate): nrdD (SAUSA300_2551).
  GTP => dGTP. GTP + Formate <=> dGTP + CO2 + H2O (R11633, EC 1.1.98.6). Catalysed by ribonucleoside-triphosphate reductase (formate): nrdD.
  UTP => dUTP. UTP + Formate <=> dUTP + CO2 + H2O (R11635, EC 1.1.98.6). Catalysed by ribonucleoside-triphosphate reductase (formate): nrdD.
  CTP => dCTP. CTP + Formate <=> dCTP + CO2 + H2O (R11636, EC 1.1.98.6). Catalysed by ribonucleoside-triphosphate reductase (formate): nrdD.
  XTP => Xanthosine 5'-phosphate. XTP + H2O <=> Xanthosine 5'-phosphate + Diphosphate (R02720, EC 3.6.1.66). Catalysed by XTP/dITP diphosphohydrolase: SAUSA300_1050.
  dIDP <=> dITP. ATP + dIDP <=> ADP + dITP (R03530, EC 2.7.4.6). Catalysed by nucleoside-diphosphate kinase: ndk.
  dITP => 2'-Deoxyinosine 5'-phosphate. dITP + H2O <=> 2'-Deoxyinosine 5'-phosphate + Diphosphate (R03531, EC 3.6.1.66). Catalysed by XTP/dITP diphosphohydrolase: SAUSA300_1050.
  Deoxyinosine <=> Hypoxanthine. Deoxyinosine + Orthophosphate <=> Hypoxanthine + 2-Deoxy-D-ribose 1-phosphate (R02748, EC 2.4.2.1). Catalysed by purine-nucleoside phosphorylase: deoD.
  IDP <=> ITP. ATP + IDP <=> ADP + ITP (R00722, EC 2.7.4.6). Catalysed by nucleoside-diphosphate kinase: ndk.
  dAMP <=> dADP. ATP + dAMP <=> ADP + dADP (R01547, EC 2.7.4.3). Catalysed by adenylate kinase: adk.
  Deoxyadenosine => dAMP. ATP + Deoxyadenosine <=> ADP + dAMP (R02089, EC 2.7.1.76). Catalysed by deoxyadenosine/deoxycytidine kinase: SAUSA300_0541.
  Deoxyadenosine <=> Adenine. Deoxyadenosine + Orthophosphate <=> Adenine + 2-Deoxy-D-ribose 1-phosphate (R02557, EC 2.4.2.1). Catalysed by purine-nucleoside phosphorylase: deoD.

This pathway is Nucleotide metabolism - Staphylococcus aureus subsp. aureus USA300_FPR3757 (CA-MRSA).
KEGG pathway saa01232
Class: Pathway map

## Modules complete in this genome
  Adenine ribonucleotide biosynthesis, IMP => ADP,ATP (M00049)
  Guanine ribonucleotide biosynthesis, IMP => GDP,GTP (M00050)
  Pyrimidine ribonucleotide biosynthesis, UMP => UDP/UTP,CDP/CTP (M00052)
  Deoxyribonucleotide biosynthesis, ADP/GDP/CDP/UDP => dATP/dGTP/dCTP/dUTP (M00053)
  Pyrimidine deoxyribonucleotide biosynthesis, UDP => dTTP (M00938)
